GintestinalisAssemblageBGS (maureencarey/paradigm): Pentose phosphate pathway
Organism: an organism or community that the file does not name
9 reactions and 7 genes.
The model file names no subsystems; reactions are grouped by the subsystem or pathway that their identifiers have in BiGG, VMH, KEGG or MetaCyc, so a group may be only a fragment of its pathway.

reaction | equation | compartment | EC | gene rule | PMID
Ribose-5-phosphate isomerase | Alpha-D-Ribose 5-phosphate -> D-Ribulose 5-phosphate | cytosol | 5.3.1.6 | GL50581_4078-t26_1-p1 | -
Ribulose 5-phosphate 3-epimerase | D-Ribulose 5-phosphate -> D-Xylulose 5-phosphate | cytosol | 5.1.3.1 | GL50581_4061-t26_1-p1 | -
Transketolase | Alpha-D-Ribose 5-phosphate + D-Xylulose 5-phosphate -> Glyceraldehyde 3-phosphate + Sedoheptulose 7-phosphate | cytosol | 2.2.1.1 | GL50581_770-t26_1-p1 | -
Transketolase | D-Erythrose 4-phosphate + D-Xylulose 5-phosphate -> D-Fructose 6-phosphate + Glyceraldehyde 3-phosphate | cytosol | 2.2.1.1 | GL50581_770-t26_1-p1 | -
Sedoheptulose 1,7-bisphosphate D-glyceraldehyde-3-phosphate-lyase | Sedoheptulose 1,7-bisphosphate -> Dihydroxyacetone phosphate + D-Erythrose 4-phosphate | cytosol | 4.1.2.13 | GL50581_4115-t26_1-p1 | -
Glucose 6-phosphate dehydrogenase | D-Glucose 6-phosphate + NADP+ -> 6-phospho-D-glucono-1,5-lactone + H+ + NADPH | cytosol | 1.1.1.49, 1.1.1.363 | GL50581_4318-t26_1-p1 | -
Phosphogluconate dehydrogenase | 6-Phospho-D-gluconate + NADP+ -> CO2 + NADPH + D-Ribulose 5-phosphate | cytosol | 1.1.1.351, 1.1.1.44 | GL50581_4317-t26_1-p1 | -
Glucose 6 phosphate isomerase | D-Glucose 6-phosphate -> Beta D glucose 6 phosphate | cytosol | 5.3.1.9, 5.1.3.15 | GL50581_1444-t26_1-p1 | -
Beta-D-Glucose-6-phosphate NADP+ 1-oxoreductase | Beta D glucose 6 phosphate + NADP+ -> 6-phospho-D-glucono-1,5-lactone + H+ + NADPH | cytosol | 1.1.1.49, 1.1.1.363 | GL50581_4318-t26_1-p1 | -